One subsystem of nanno_CCMP537_no_underscores (svooss/iSO1949_N_oceanica-GEM), a genome-scale metabolic model of an organism or community that the file does not name: 8 reactions.

1. tetradecanoyl-CoA transport (endoplasmic reticulum)
   tetradecanoyl-CoA [cytoplasm] <=> tetradecanoyl-CoA [endoplasmic_reticulum]

2. tetradecenoyl-CoA transport (endoplasmic reticulum)
   2 H+ [cytoplasm] + tetradecenoyl-CoA [cytoplasm] <=> tetradecenoyl-CoA [endoplasmic_reticulum]

3. palmitoyl-CoA transport (endoplasmic reticulum)
   hexadecanoyl-CoA [cytoplasm] <=> hexadecanoyl-CoA [endoplasmic_reticulum]

4. hexadecenoyl-CoA transport (endoplasmic reticulum)
   (9Z)-hexadecenoyl-CoA [cytoplasm] <=> (9Z)-hexadecenoyl-CoA [endoplasmic_reticulum]

5. hexadecadienoyl-CoA transport (endoplasmic reticulum)
   Hexadecadienoyl-CoA [cytoplasm] <=> Hexadecadienoyl-CoA [endoplasmic_reticulum]

6. octadecanoyl-CoA transport (endoplasmic reticulum)
   octadecanoyl-coa [cytoplasm] <=> ocdccoa [endoplasmic_reticulum]

7. octadecenoyl-CoA transport (endoplasmic reticulum)
   (11Z)-octadecenoyl-coa [cytoplasm] <=> ocdcecoa [endoplasmic_reticulum]

8. octadecenoyl-CoA transport (endoplasmic reticulum)
   (9Z)-octadecenoyl-coa [cytoplasm] <=> ocdce9coa [endoplasmic_reticulum]

Subsystem: Transport, endoplasmic reticulum